EMBL GEMs Bacteroides coprophilus DSM 18228 JCM 13818: Glycine and Serine Metabolism
Organism: Bacteroides coprophilus DSM 18228 JCM 13818
10 reactions and 11 genes.
The model file names no subsystems; reactions are grouped by the subsystem or pathway that their identifiers have in BiGG, VMH, KEGG or MetaCyc, so a group may be only a fragment of its pathway.

1. D-serine dehydrogenase (DSERDHr)
   NADP+ + D-Serine <-> 2-Aminomalonate semialdehyde + H+ + NADPH  (cytosol)
   Genes: I6J50_RS08650 [WP_008140367_1]

2. L-serine dehydrogenase (LSERDHr), EC 1.1.1.276
   NADP+ + L-Serine <-> 2-Aminomalonate semialdehyde + H+ + NADPH  (cytosol)
   Genes: I6J50_RS08650 [WP_008140367_1]

3. Glycerate kinase (GLYCK2), EC 2.7.1.31
   ATP + (R)-Glycerate -> D-Glycerate 2-phosphate + ADP + H+  (cytosol)
   Genes: I6J50_RS07935 [WP_040311118_1]

4. Phosphoglycerate dehydrogenase (PGCD), EC 1.1.1.95
   3-Phospho-D-glycerate + NAD+ -> 3-Phosphohydroxypyruvate + H+ + NADH  (cytosol)
   Genes: I6J50_RS09705 [WP_008141310_1] or I6J50_RS04930 [WP_008142168_1]

5. Phosphoserine transaminase (PSERT), EC 2.6.1.52
   3-Phosphohydroxypyruvate + L-Glutamate -> 2-Oxoglutarate + O-Phospho-L-serine  (cytosol)
   Genes: serC [WP_008142167_1] or phnW [WP_008145054_1]

6. Phosphoserine phosphatase (L-serine) (PSP_L), EC 3.1.3.3
   H2O + O-Phospho-L-serine -> Phosphate + L-Serine  (cytosol)
   Genes: serB [WP_008142349_1]

7. Glycine hydroxymethyltransferase, reversible (GHMT2r), EC 2.1.2.1
   L-Serine + 5,6,7,8-Tetrahydrofolate <-> Glycine + H2O + 5,10-Methylenetetrahydrofolate  (cytosol)
   Genes: WP_008139797.1

8. Glycine C-acetyltransferase (GLYAT), EC 2.3.1.37
   Acetyl-CoA + Glycine <-> L-2-Amino-3-oxobutanoate + CoA  (cytosol)
   Genes: kbl [WP_008140091_1] or spt [WP_008142330_1]

9. L-serine deaminase (SERD_L), EC 4.3.1.19
   L-Serine -> Ammonium + Pyruvate  (cytosol)
   Genes: I6J50_RS02950 [WP_022277541_1]

10. D-serine deaminase (SERD_D), EC 4.3.1.18
   D-Serine -> Ammonium + Pyruvate  (cytosol)
   Genes: I6J50_RS02950 [WP_022277541_1]

Genes: I6J50_RS08650, WP_008139797.1, kbl, spt, I6J50_RS07935, I6J50_RS09705, I6J50_RS04930, serC, phnW, serB, I6J50_RS02950